One subsystem of modelPP_EST (edkerk/pcSecYeastSpecies), a genome-scale metabolic model of Komagataella phaffii GS115: 6212 reactions and 186 genes (part 3 of 29).
The model file names no subsystems; reactions are grouped by the subsystem or pathway that their identifiers have in BiGG, VMH, KEGG or MetaCyc, so a group may be only a fragment of its pathway.

527. 3HAD180m_no_1_fwd_complex_formation
   PAS_chr3_0631_folding [mitochondrion] → 3HAD180m_no_1_fwd_complex [cytoplasm]

528. 3HAD40m_no_1_fwd_complex_formation
   PAS_chr3_0631_folding [mitochondrion] → 3HAD40m_no_1_fwd_complex [cytoplasm]

529. 3HAD60m_no_1_fwd_complex_formation
   PAS_chr3_0631_folding [mitochondrion] → 3HAD60m_no_1_fwd_complex [cytoplasm]

530. 3HAD80m_no_1_fwd_complex_formation
   PAS_chr3_0631_folding [mitochondrion] → 3HAD80m_no_1_fwd_complex [cytoplasm]

531. 3OAR100m_no_1_fwd_complex_formation
   PAS_chr2-1_0520_folding [nucleus] → 3OAR100m_no_1_fwd_complex [cytoplasm]

532. 3OAR100m_no_1_rvs_complex_formation
   PAS_chr2-1_0520_folding [nucleus] → 3OAR100m_no_1_rvs_complex [cytoplasm]

533. 3OAR100m_no_2_fwd_complex_formation
   PAS_chr2-1_0856_folding [mitochondrion] → 3OAR100m_no_2_fwd_complex [cytoplasm]

534. 3OAR100m_no_2_rvs_complex_formation
   PAS_chr2-1_0856_folding [mitochondrion] → 3OAR100m_no_2_rvs_complex [cytoplasm]

535. 3OAR120m_no_1_fwd_complex_formation
   PAS_chr2-1_0520_folding [nucleus] → 3OAR120m_no_1_fwd_complex [cytoplasm]

536. 3OAR120m_no_1_rvs_complex_formation
   PAS_chr2-1_0520_folding [nucleus] → 3OAR120m_no_1_rvs_complex [cytoplasm]

537. 3OAR120m_no_2_fwd_complex_formation
   PAS_chr2-1_0856_folding [mitochondrion] → 3OAR120m_no_2_fwd_complex [cytoplasm]

538. 3OAR120m_no_2_rvs_complex_formation
   PAS_chr2-1_0856_folding [mitochondrion] → 3OAR120m_no_2_rvs_complex [cytoplasm]

539. 3OAR140m_no_1_fwd_complex_formation
   PAS_chr2-1_0520_folding [nucleus] → 3OAR140m_no_1_fwd_complex [cytoplasm]

540. 3OAR140m_no_1_rvs_complex_formation
   PAS_chr2-1_0520_folding [nucleus] → 3OAR140m_no_1_rvs_complex [cytoplasm]

541. 3OAR140m_no_2_fwd_complex_formation
   PAS_chr2-1_0856_folding [mitochondrion] → 3OAR140m_no_2_fwd_complex [cytoplasm]

542. 3OAR140m_no_2_rvs_complex_formation
   PAS_chr2-1_0856_folding [mitochondrion] → 3OAR140m_no_2_rvs_complex [cytoplasm]

543. 3OAR160m_no_1_fwd_complex_formation
   PAS_chr2-1_0520_folding [nucleus] → 3OAR160m_no_1_fwd_complex [cytoplasm]

544. 3OAR160m_no_1_rvs_complex_formation
   PAS_chr2-1_0520_folding [nucleus] → 3OAR160m_no_1_rvs_complex [cytoplasm]

545. 3OAR160m_no_2_fwd_complex_formation
   PAS_chr2-1_0856_folding [mitochondrion] → 3OAR160m_no_2_fwd_complex [cytoplasm]

546. 3OAR160m_no_2_rvs_complex_formation
   PAS_chr2-1_0856_folding [mitochondrion] → 3OAR160m_no_2_rvs_complex [cytoplasm]

547. 3OAR180m_no_1_fwd_complex_formation
   PAS_chr2-1_0520_folding [nucleus] → 3OAR180m_no_1_fwd_complex [cytoplasm]

548. 3OAR180m_no_1_rvs_complex_formation
   PAS_chr2-1_0520_folding [nucleus] → 3OAR180m_no_1_rvs_complex [cytoplasm]

549. 3OAR180m_no_2_fwd_complex_formation
   PAS_chr2-1_0856_folding [mitochondrion] → 3OAR180m_no_2_fwd_complex [cytoplasm]

550. 3OAR180m_no_2_rvs_complex_formation
   PAS_chr2-1_0856_folding [mitochondrion] → 3OAR180m_no_2_rvs_complex [cytoplasm]

551. 3OAR40m_no_1_fwd_complex_formation
   PAS_chr2-1_0520_folding [nucleus] → 3OAR40m_no_1_fwd_complex [cytoplasm]

552. 3OAR40m_no_1_rvs_complex_formation
   PAS_chr2-1_0520_folding [nucleus] → 3OAR40m_no_1_rvs_complex [cytoplasm]

553. 3OAR40m_no_2_fwd_complex_formation
   PAS_chr2-1_0856_folding [mitochondrion] → 3OAR40m_no_2_fwd_complex [cytoplasm]

554. 3OAR40m_no_2_rvs_complex_formation
   PAS_chr2-1_0856_folding [mitochondrion] → 3OAR40m_no_2_rvs_complex [cytoplasm]

555. 3OAR60m_no_1_fwd_complex_formation
   PAS_chr2-1_0520_folding [nucleus] → 3OAR60m_no_1_fwd_complex [cytoplasm]

556. 3OAR60m_no_1_rvs_complex_formation
   PAS_chr2-1_0520_folding [nucleus] → 3OAR60m_no_1_rvs_complex [cytoplasm]

557. 3OAR60m_no_2_fwd_complex_formation
   PAS_chr2-1_0856_folding [mitochondrion] → 3OAR60m_no_2_fwd_complex [cytoplasm]

558. 3OAR60m_no_2_rvs_complex_formation
   PAS_chr2-1_0856_folding [mitochondrion] → 3OAR60m_no_2_rvs_complex [cytoplasm]

559. 3OAR80m_no_1_fwd_complex_formation
   PAS_chr2-1_0520_folding [nucleus] → 3OAR80m_no_1_fwd_complex [cytoplasm]

560. 3OAR80m_no_1_rvs_complex_formation
   PAS_chr2-1_0520_folding [nucleus] → 3OAR80m_no_1_rvs_complex [cytoplasm]

561. 3OAR80m_no_2_fwd_complex_formation
   PAS_chr2-1_0856_folding [mitochondrion] → 3OAR80m_no_2_fwd_complex [cytoplasm]

562. 3OAR80m_no_2_rvs_complex_formation
   PAS_chr2-1_0856_folding [mitochondrion] → 3OAR80m_no_2_rvs_complex [cytoplasm]

563. 3OAS100m_no_1_fwd_complex_formation
   PAS_chr4_0511_folding [mitochondrion] → 3OAS100m_no_1_fwd_complex [cytoplasm]

564. 3OAS120m_no_1_fwd_complex_formation
   PAS_chr4_0511_folding [mitochondrion] → 3OAS120m_no_1_fwd_complex [cytoplasm]

565. 3OAS140m_no_1_fwd_complex_formation
   PAS_chr4_0511_folding [mitochondrion] → 3OAS140m_no_1_fwd_complex [cytoplasm]

566. 3OAS160m_no_1_fwd_complex_formation
   PAS_chr4_0511_folding [mitochondrion] → 3OAS160m_no_1_fwd_complex [cytoplasm]

567. 3OAS180_no_1_fwd_complex_formation
   PAS_chr4_0511_folding [mitochondrion] → 3OAS180_no_1_fwd_complex [cytoplasm]

568. 3OAS60m_no_1_fwd_complex_formation
   PAS_chr4_0511_folding [mitochondrion] → 3OAS60m_no_1_fwd_complex [cytoplasm]

569. 3OAS80m_no_1_fwd_complex_formation
   PAS_chr4_0511_folding [mitochondrion] → 3OAS80m_no_1_fwd_complex [cytoplasm]

570. 3SALATAi_no_1_fwd_complex_formation
   PAS_chr1-1_0200_folding [mitochondrion] → 3SALATAi_no_1_fwd_complex [cytoplasm]

571. 5HOXINDACTOX_no_1_fwd_complex_formation
   PAS_chr1-4_0064_folding [endoplasmic reticulum] → 5HOXINDACTOX_no_1_fwd_complex [cytoplasm]

572. ACACT10m_no_1_fwd_complex_formation
   PAS_chr1-4_0304_folding [peroxisome] → ACACT10m_no_1_fwd_complex [cytoplasm]

573. ACACT3rx_no_1_fwd_complex_formation
   PAS_chr2-1_0776_folding [peroxisome] → ACACT3rx_no_1_fwd_complex [cytoplasm]

574. ACODA_no_1_fwd_complex_formation
   PAS_chr1-1_0129_folding [mitochondrion] → ACODA_no_1_fwd_complex [cytoplasm]

575. ACPS1_no_1_fwd_complex_formation
   PAS_chr1-3_0190_folding [mitochondrion] → ACPS1_no_1_fwd_complex [cytoplasm]

576. ADPRDP_no_1_fwd_complex_formation
   PAS_chr2-1_0760_folding [mitochondrion] → ADPRDP_no_1_fwd_complex [cytoplasm]

577. AMPTASECG_no_5_fwd_complex_formation
   PAS_chr1-4_0468_folding [mitochondrion] → AMPTASECG_no_5_fwd_complex [cytoplasm]

578. AMPTASECG_no_7_fwd_complex_formation
   PAS_chr2-2_0380_folding [mitochondrion] → AMPTASECG_no_7_fwd_complex [cytoplasm]

579. BBHOX_no_2_fwd_complex_formation
   PAS_chr1-4_0675_folding [mitochondrion] → BBHOX_no_2_fwd_complex [cytoplasm]

580. BMTer_no_1_fwd_complex_formation
   PAS_chr3_0929_folding [endoplasmic reticulum] → BMTer_no_1_fwd_complex [cytoplasm]

581. CYSSm_no_1_fwd_complex_formation
   PAS_chr2-1_0862_folding [mitochondrion] → CYSSm_no_1_fwd_complex [cytoplasm]

582. DHAD1_no_1_fwd_complex_formation
   PAS_chr1-4_0458_folding [mitochondrion] → DHAD1_no_1_fwd_complex [cytoplasm]

583. EAR100ym_no_2_fwd_complex_formation
   PAS_chr4_0311_folding [mitochondrion] → EAR100ym_no_2_fwd_complex [cytoplasm]

584. EAR100ym_no_2_rvs_complex_formation
   PAS_chr4_0311_folding [mitochondrion] → EAR100ym_no_2_rvs_complex [cytoplasm]

585. EAR120ym_no_2_fwd_complex_formation
   PAS_chr4_0311_folding [mitochondrion] → EAR120ym_no_2_fwd_complex [cytoplasm]

586. EAR120ym_no_2_rvs_complex_formation
   PAS_chr4_0311_folding [mitochondrion] → EAR120ym_no_2_rvs_complex [cytoplasm]

587. EAR140ym_no_2_fwd_complex_formation
   PAS_chr4_0311_folding [mitochondrion] → EAR140ym_no_2_fwd_complex [cytoplasm]

588. EAR140ym_no_2_rvs_complex_formation
   PAS_chr4_0311_folding [mitochondrion] → EAR140ym_no_2_rvs_complex [cytoplasm]

589. EAR160ym_no_2_fwd_complex_formation
   PAS_chr4_0311_folding [mitochondrion] → EAR160ym_no_2_fwd_complex [cytoplasm]

590. EAR160ym_no_2_rvs_complex_formation
   PAS_chr4_0311_folding [mitochondrion] → EAR160ym_no_2_rvs_complex [cytoplasm]

591. EAR180xm_no_2_fwd_complex_formation
   PAS_chr4_0311_folding [mitochondrion] → EAR180xm_no_2_fwd_complex [cytoplasm]

592. EAR180xm_no_2_rvs_complex_formation
   PAS_chr4_0311_folding [mitochondrion] → EAR180xm_no_2_rvs_complex [cytoplasm]

593. EAR40ym_no_2_fwd_complex_formation
   PAS_chr4_0311_folding [mitochondrion] → EAR40ym_no_2_fwd_complex [cytoplasm]

594. EAR40ym_no_2_rvs_complex_formation
   PAS_chr4_0311_folding [mitochondrion] → EAR40ym_no_2_rvs_complex [cytoplasm]

595. EAR60ym_no_2_fwd_complex_formation
   PAS_chr4_0311_folding [mitochondrion] → EAR60ym_no_2_fwd_complex [cytoplasm]

596. EAR60ym_no_2_rvs_complex_formation
   PAS_chr4_0311_folding [mitochondrion] → EAR60ym_no_2_rvs_complex [cytoplasm]

597. EAR80ym_no_2_fwd_complex_formation
   PAS_chr4_0311_folding [mitochondrion] → EAR80ym_no_2_fwd_complex [cytoplasm]

598. EAR80ym_no_2_rvs_complex_formation
   PAS_chr4_0311_folding [mitochondrion] → EAR80ym_no_2_rvs_complex [cytoplasm]

599. ECOAH1x_no_1_fwd_complex_formation
   PAS_chr2-1_0776_folding [peroxisome] → ECOAH1x_no_1_fwd_complex [cytoplasm]

600. ECOAH2p_no_1_fwd_complex_formation
   PAS_chr2-1_0776_folding [peroxisome] → ECOAH2p_no_1_fwd_complex [cytoplasm]

601. ECOAH3x_no_1_fwd_complex_formation
   PAS_chr2-1_0776_folding [peroxisome] → ECOAH3x_no_1_fwd_complex [cytoplasm]

602. ETFQO_no_1_fwd_complex_formation
   PAS_chr1-4_0058_folding [mitochondrion] → ETFQO_no_1_fwd_complex [cytoplasm]

603. ETFQO_no_1_rvs_complex_formation
   PAS_chr1-4_0058_folding [mitochondrion] → ETFQO_no_1_rvs_complex [cytoplasm]

604. FACOAL180_no_3_fwd_complex_formation
   PAS_chr1-4_0080_folding [endoplasmic reticulum] → FACOAL180_no_3_fwd_complex [cytoplasm]

605. FACOAL183_no_3_fwd_complex_formation
   PAS_chr1-4_0080_folding [endoplasmic reticulum] → FACOAL183_no_3_fwd_complex [cytoplasm]

606. FRDO_no_1_fwd_complex_formation
   PAS_chr3_0058_folding [mitochondrion] → FRDO_no_1_fwd_complex [cytoplasm]

607. FRDO_no_1_rvs_complex_formation
   PAS_chr3_0058_folding [mitochondrion] → FRDO_no_1_rvs_complex [cytoplasm]

608. GLCNACT_no_2_fwd_complex_formation
   PAS_chr1-4_0448_folding [endoplasmic reticulum] → GLCNACT_no_2_fwd_complex [cytoplasm]

609. GLNtm_no_1_fwd_complex_formation
   PAS_chr3_0434_folding [mitochondrion] → GLNtm_no_1_fwd_complex [cytoplasm]

610. GLNtm_no_1_rvs_complex_formation
   PAS_chr3_0434_folding [mitochondrion] → GLNtm_no_1_rvs_complex [cytoplasm]

611. GLNTRAT_no_1_fwd_complex_formation
   PAS_chr2-1_0400_folding [mitochondrion] → GLNTRAT_no_1_fwd_complex [cytoplasm]

612. GLNTRATm_no_1_fwd_complex_formation
   PAS_chr4_0705_folding [mitochondrion] → GLNTRATm_no_1_fwd_complex [cytoplasm]

613. GLYtm_no_1_fwd_complex_formation
   PAS_chr3_0434_folding [mitochondrion] → GLYtm_no_1_fwd_complex [cytoplasm]

614. GLYtm_no_1_rvs_complex_formation
   PAS_chr3_0434_folding [mitochondrion] → GLYtm_no_1_rvs_complex [cytoplasm]

615. GPDDA2_no_1_fwd_complex_formation
   PAS_chr3_0305_folding [endoplasmic reticulum] → GPDDA2_no_1_fwd_complex [cytoplasm]

616. GPIMTer_no_1_fwd_complex_formation
   PAS_chr3_0929_folding [endoplasmic reticulum] → GPIMTer_no_1_fwd_complex [cytoplasm]

617. H5MTer_no_1_fwd_complex_formation
   PAS_chr3_0929_folding [endoplasmic reticulum] → H5MTer_no_1_fwd_complex [cytoplasm]

618. H6MTer_no_1_fwd_complex_formation
   PAS_chr3_0929_folding [endoplasmic reticulum] → H6MTer_no_1_fwd_complex [cytoplasm]

619. H6MTer_no_1_rvs_complex_formation
   PAS_chr3_0929_folding [endoplasmic reticulum] → H6MTer_no_1_rvs_complex [cytoplasm]

620. HSERTAm_no_1_fwd_complex_formation
   PAS_chr2-1_0383_folding [mitochondrion] → HSERTAm_no_1_fwd_complex [cytoplasm]

621. HSERTAm_no_1_rvs_complex_formation
   PAS_chr2-1_0383_folding [mitochondrion] → HSERTAm_no_1_rvs_complex [cytoplasm]

622. KAS14m_no_1_fwd_complex_formation
   PAS_chr4_0511_folding [mitochondrion] → KAS14m_no_1_fwd_complex [cytoplasm]

623. KATp20_no_1_fwd_complex_formation
   PAS_chr1-4_0538_folding [peroxisome] → KATp20_no_1_fwd_complex [cytoplasm]

624. KATp22_no_1_fwd_complex_formation
   PAS_chr1-4_0538_folding [peroxisome] → KATp22_no_1_fwd_complex [cytoplasm]

625. KATp24_no_1_fwd_complex_formation
   PAS_chr1-4_0538_folding [peroxisome] → KATp24_no_1_fwd_complex [cytoplasm]

626. KYNAKGAT_no_1_fwd_complex_formation
   PAS_chr3_1132_folding [mitochondrion] → KYNAKGAT_no_1_fwd_complex [cytoplasm]

627. LYSMTF1n_no_1_fwd_complex_formation
   PAS_chr1-4_0287_folding [nucleus] → LYSMTF1n_no_1_fwd_complex [cytoplasm]

628. LYSMTF1n_no_2_fwd_complex_formation
   PAS_chr2-2_0494_folding [nucleus] → LYSMTF1n_no_2_fwd_complex [cytoplasm]

629. LYSMTF1n_no_3_fwd_complex_formation
   PAS_chr3_1133_folding [nucleus] → LYSMTF1n_no_3_fwd_complex [cytoplasm]

630. LYSMTF2n_no_1_fwd_complex_formation
   PAS_chr2-2_0494_folding [nucleus] → LYSMTF2n_no_1_fwd_complex [cytoplasm]

631. LYSMTF2n_no_2_fwd_complex_formation
   PAS_chr3_1133_folding [nucleus] → LYSMTF2n_no_2_fwd_complex [cytoplasm]

632. LYSMTF3n_no_1_fwd_complex_formation
   PAS_chr2-2_0494_folding [nucleus] → LYSMTF3n_no_1_fwd_complex [cytoplasm]

633. LYSMTF3n_no_2_fwd_complex_formation
   PAS_chr3_1133_folding [nucleus] → LYSMTF3n_no_2_fwd_complex [cytoplasm]

634. ME1_no_1_fwd_complex_formation
   PAS_chr3_0181_folding [mitochondrion] → ME1_no_1_fwd_complex [cytoplasm]

635. MM8Ber_no_2_fwd_complex_formation
   PAS_chr3_0891_folding [endoplasmic reticulum] → MM8Ber_no_2_fwd_complex [cytoplasm]

636. NTP1_no_15_fwd_complex_formation
   PAS_chr2-1_0813_folding [vacuolar membrane] → NTP1_no_15_fwd_complex [cytoplasm]

637. NTP1_no_17_fwd_complex_formation
   PAS_chr2-1_0756_folding [vacuolar membrane] → NTP1_no_17_fwd_complex [cytoplasm]

638. NTP1m_no_1_fwd_complex_formation
   PAS_chr3_0365_folding [mitochondrion] → NTP1m_no_1_fwd_complex [cytoplasm]

639. NTP1m_no_2_fwd_complex_formation
   PAS_chr3_0402_folding [mitochondrion] → NTP1m_no_2_fwd_complex [cytoplasm]

640. NTP3v_no_2_fwd_complex_formation
   PAS_chr4_0219_folding [vacuole] → NTP3v_no_2_fwd_complex [cytoplasm]

641. PDHa1_no_1_fwd_complex_formation
   PAS_chr1-1_0050_folding [mitochondrion] + PAS_chr1-1_0202_folding [mitochondrion] + PAS_chr1-4_0593_folding [mitochondrion] + PAS_chr2-2_0294_folding [mitochondrion] + PAS_chr1-4_0254_folding [mitochondrion] → PDHa1_no_1_fwd_complex [cytoplasm]

642. PDHa2_no_1_fwd_complex_formation
   PAS_chr1-1_0050_folding [mitochondrion] + PAS_chr1-1_0202_folding [mitochondrion] + PAS_chr1-4_0593_folding [mitochondrion] + PAS_chr2-2_0294_folding [mitochondrion] + PAS_chr1-4_0254_folding [mitochondrion] → PDHa2_no_1_fwd_complex [cytoplasm]

643. PUTA3_no_1_fwd_complex_formation
   PAS_chr2-1_0853_folding [mitochondrion] → PUTA3_no_1_fwd_complex [cytoplasm]

644. PUTA3_no_1_rvs_complex_formation
   PAS_chr2-1_0853_folding [mitochondrion] → PUTA3_no_1_rvs_complex [cytoplasm]

645. SERTRSm_no_1_fwd_complex_formation
   PAS_chr1-4_0104_folding [mitochondrion] → SERTRSm_no_1_fwd_complex [cytoplasm]

646. SPODMm_no_1_fwd_complex_formation
   PAS_chr2-1_0230_folding [mitochondrion] → SPODMm_no_1_fwd_complex [cytoplasm]

647. SPODMm_no_2_fwd_complex_formation
   PAS_chr1-4_0071_folding [mitochondrion] → SPODMm_no_2_fwd_complex [cytoplasm]

648. SPODMm_no_3_fwd_complex_formation
   PAS_chr4_0788_folding [mitochondrion] → SPODMm_no_3_fwd_complex [cytoplasm]

649. VALt5m_no_1_fwd_complex_formation
   PAS_chr3_0434_folding [mitochondrion] → VALt5m_no_1_fwd_complex [cytoplasm]

650. ASNtm_no_1_fwd_complex_formation
   PAS_chr3_0434_folding [mitochondrion] → ASNtm_no_1_fwd_complex [cytoplasm]

651. ASNtm_no_1_rvs_complex_formation
   PAS_chr3_0434_folding [mitochondrion] → ASNtm_no_1_rvs_complex [cytoplasm]

652. 3HBCOAHLm_no_1_fwd_complex_formation
   PAS_chr3_0937_folding [mitochondrion] → 3HBCOAHLm_no_1_fwd_complex [cytoplasm]

653. NADHKm_no_1_fwd_complex_formation
   PAS_chr1-4_0124_folding [mitochondrion] → NADHKm_no_1_fwd_complex [cytoplasm]

654. OSUCCCL_no_1_fwd_complex_formation
   PAS_chr1-1_0233_folding [mitochondrion] + PAS_chr2-1_0580_folding [endoplasmic reticulum] → OSUCCCL_no_1_fwd_complex [cytoplasm]

655. OSUCCCLm_no_1_fwd_complex_formation
   PAS_chr2-1_0120_folding [mitochondrion] + PAS_chr4_0580_folding [mitochondrion] → OSUCCCLm_no_1_fwd_complex [cytoplasm]

656. ACOAO20p_no_1_fwd_complex_formation
   PAS_chr1-4_0538_folding [peroxisome] → ACOAO20p_no_1_fwd_complex [cytoplasm]

657. ACOAO22p_no_1_fwd_complex_formation
   PAS_chr1-4_0538_folding [peroxisome] → ACOAO22p_no_1_fwd_complex [cytoplasm]

658. ACOAO24p_no_1_fwd_complex_formation
   PAS_chr1-4_0538_folding [peroxisome] → ACOAO24p_no_1_fwd_complex [cytoplasm]

659. ACOAO04p_no_1_fwd_complex_formation
   PAS_chr1-4_0538_folding [peroxisome] → ACOAO04p_no_1_fwd_complex [cytoplasm]

660. ACOAO06p_no_1_fwd_complex_formation
   PAS_chr1-4_0538_folding [peroxisome] → ACOAO06p_no_1_fwd_complex [cytoplasm]

661. ACOAO08p_no_1_fwd_complex_formation
   PAS_chr1-4_0538_folding [peroxisome] → ACOAO08p_no_1_fwd_complex [cytoplasm]

662. TRNAALAMET_no_1_fwd_complex_formation
   PAS_chr2-1_0090_folding [mitochondrion] → TRNAALAMET_no_1_fwd_complex [cytoplasm]

663. TRNAALAMET_no_1_rvs_complex_formation
   PAS_chr2-1_0090_folding [mitochondrion] → TRNAALAMET_no_1_rvs_complex [cytoplasm]

664. TRNAGUAMETc_no_1_fwd_complex_formation
   PAS_chr2-1_0090_folding [mitochondrion] → TRNAGUAMETc_no_1_fwd_complex [cytoplasm]

665. TRNAGUAMETc_no_1_rvs_complex_formation
   PAS_chr2-1_0090_folding [mitochondrion] → TRNAGUAMETc_no_1_rvs_complex [cytoplasm]

666. TRNAGUAMETm_no_1_fwd_complex_formation
   PAS_chr2-1_0090_folding [mitochondrion] → TRNAGUAMETm_no_1_fwd_complex [cytoplasm]

667. TRNAGUAMETm_no_1_rvs_complex_formation
   PAS_chr2-1_0090_folding [mitochondrion] → TRNAGUAMETm_no_1_rvs_complex [cytoplasm]

668. AKGDH1_no_1_fwd_complex_formation
   PAS_chr2-1_0089_folding [mitochondrion] → AKGDH1_no_1_fwd_complex [cytoplasm]

669. TRNADMPPT_no_1_fwd_complex_formation
   PAS_chr1-3_0185_folding [mitochondrion] → TRNADMPPT_no_1_fwd_complex [cytoplasm]

670. HXDCALOR_no_1_fwd_complex_formation
   PAS_chr1-4_0064_folding [endoplasmic reticulum] → HXDCALOR_no_1_fwd_complex [cytoplasm]

671. ICDOXSUC_no_1_fwd_complex_formation
   PAS_chr1-1_0233_folding [mitochondrion] + PAS_chr2-1_0580_folding [endoplasmic reticulum] → ICDOXSUC_no_1_fwd_complex [cytoplasm]

672. ICDOXSUCm_no_1_fwd_complex_formation
   PAS_chr2-1_0120_folding [mitochondrion] + PAS_chr4_0580_folding [mitochondrion] → ICDOXSUCm_no_1_fwd_complex [cytoplasm]

673. 2OXOADOX_no_1_fwd_complex_formation
   PAS_chr2-1_0089_folding [mitochondrion] → 2OXOADOX_no_1_fwd_complex [cytoplasm]

674. 2OXOADOX_no_2_fwd_complex_formation
   PAS_chr1-3_0094_folding [mitochondrion] → 2OXOADOX_no_2_fwd_complex [cytoplasm]

675. URATEHO_no_1_fwd_complex_formation
   PAS_chr2-2_0279_folding [peroxisome] → URATEHO_no_1_fwd_complex [cytoplasm]

676. OLIGOPK_no_2_fwd_complex_formation
   PAS_chr2-2_0420_folding [vacuolar membrane] → OLIGOPK_no_2_fwd_complex [cytoplasm]

677. OLIGOPK_no_2_rvs_complex_formation
   PAS_chr2-2_0420_folding [vacuolar membrane] → OLIGOPK_no_2_rvs_complex [cytoplasm]

678. OLIGOPK_no_3_fwd_complex_formation
   PAS_chr2-1_0668_folding [vacuolar membrane] → OLIGOPK_no_3_fwd_complex [cytoplasm]

679. OLIGOPK_no_3_rvs_complex_formation
   PAS_chr2-1_0668_folding [vacuolar membrane] → OLIGOPK_no_3_rvs_complex [cytoplasm]

680. PDHbrm_no_1_fwd_complex_formation
   PAS_chr1-1_0050_folding [mitochondrion] + PAS_chr1-1_0202_folding [mitochondrion] + PAS_chr1-4_0593_folding [mitochondrion] + PAS_chr2-2_0294_folding [mitochondrion] + PAS_chr1-4_0254_folding [mitochondrion] → PDHbrm_no_1_fwd_complex [cytoplasm]

681. GALURUT_no_1_fwd_complex_formation
   PAS_chr2-1_0512_folding [nucleus] → GALURUT_no_1_fwd_complex [cytoplasm]

682. GALURUT_no_1_rvs_complex_formation
   PAS_chr2-1_0512_folding [nucleus] → GALURUT_no_1_rvs_complex [cytoplasm]

683. RNAUUM_no_2_fwd_complex_formation
   PAS_chr4_0178_folding [nucleus] → RNAUUM_no_2_fwd_complex [cytoplasm]

684. RNAUUM_no_2_rvs_complex_formation
   PAS_chr4_0178_folding [nucleus] → RNAUUM_no_2_rvs_complex [cytoplasm]

685. RNAUUM_no_3_fwd_complex_formation
   PAS_chr2-1_0090_folding [mitochondrion] → RNAUUM_no_3_fwd_complex [cytoplasm]

686. RNAUUM_no_3_rvs_complex_formation
   PAS_chr2-1_0090_folding [mitochondrion] → RNAUUM_no_3_rvs_complex [cytoplasm]

687. TRNAPSURI_no_1_fwd_complex_formation
   PAS_chr1-4_0212_folding [nucleus] → TRNAPSURI_no_1_fwd_complex [cytoplasm]

688. TRNAPSURI_no_1_rvs_complex_formation
   PAS_chr1-4_0212_folding [nucleus] → TRNAPSURI_no_1_rvs_complex [cytoplasm]

689. TRNAPSURI_no_2_fwd_complex_formation
   PAS_chr1-3_0271_folding [mitochondrion] → TRNAPSURI_no_2_fwd_complex [cytoplasm]

690. TRNAPSURI_no_2_rvs_complex_formation
   PAS_chr1-3_0271_folding [mitochondrion] → TRNAPSURI_no_2_rvs_complex [cytoplasm]

691. TRNAPSURI_no_4_fwd_complex_formation
   PAS_chr2-2_0149_folding [nucleus] → TRNAPSURI_no_4_fwd_complex [cytoplasm]

692. TRNAPSURI_no_4_rvs_complex_formation
   PAS_chr2-2_0149_folding [nucleus] → TRNAPSURI_no_4_rvs_complex [cytoplasm]

693. TRNAPSURI_no_5_fwd_complex_formation
   PAS_chr3_1088_folding [nucleus] → TRNAPSURI_no_5_fwd_complex [cytoplasm]

694. TRNAPSURI_no_5_rvs_complex_formation
   PAS_chr3_1088_folding [nucleus] → TRNAPSURI_no_5_rvs_complex [cytoplasm]

695. TRNAPSURIm_no_2_fwd_complex_formation
   PAS_chr4_0178_folding [nucleus] → TRNAPSURIm_no_2_fwd_complex [cytoplasm]

696. TRNAPSURIm_no_2_rvs_complex_formation
   PAS_chr4_0178_folding [nucleus] → TRNAPSURIm_no_2_rvs_complex [cytoplasm]

697. PTPPALDHT_no_1_fwd_complex_formation
   PAS_chr2-1_0864_folding [mitochondrion] → PTPPALDHT_no_1_fwd_complex [cytoplasm]

698. PTPPALDHT_no_2_fwd_complex_formation
   PAS_chr4_0228_folding [mitochondrion] → PTPPALDHT_no_2_fwd_complex [cytoplasm]

699. MCPSULT_no_1_fwd_complex_formation
   PAS_chr2-1_0698_folding [mitochondrion] → MCPSULT_no_1_fwd_complex [cytoplasm]

700. AKGDH2_no_1_fwd_complex_formation
   PAS_chr2-1_0089_folding [mitochondrion] → AKGDH2_no_1_fwd_complex [cytoplasm]

701. ASPTRNAQL_no_1_fwd_complex_formation
   PAS_chr2-1_0400_folding [mitochondrion] → ASPTRNAQL_no_1_fwd_complex [cytoplasm]

702. ASPTRNAQLm_no_1_fwd_complex_formation
   PAS_chr4_0705_folding [mitochondrion] → ASPTRNAQLm_no_1_fwd_complex [cytoplasm]

703. ALACPYRL_no_1_fwd_complex_formation
   PAS_chr2-1_0864_folding [mitochondrion] → ALACPYRL_no_1_fwd_complex [cytoplasm]

704. ALACPYRL_no_2_fwd_complex_formation
   PAS_chr4_0228_folding [mitochondrion] → ALACPYRL_no_2_fwd_complex [cytoplasm]

705. 3H3M2OPR_no_1_fwd_complex_formation
   PAS_chr1-1_0432_folding [mitochondrion] → 3H3M2OPR_no_1_fwd_complex [cytoplasm]

706. 3H3M2OPS_no_1_fwd_complex_formation
   PAS_chr1-1_0432_folding [mitochondrion] → 3H3M2OPS_no_1_fwd_complex [cytoplasm]

707. CYSST_no_1_fwd_complex_formation
   PAS_chr3_0037_folding [mitochondrion] → CYSST_no_1_fwd_complex [cytoplasm]

708. OACPN6OT_no_1_fwd_complex_formation
   PAS_chr1-1_0243_folding [mitochondrion] → OACPN6OT_no_1_fwd_complex [cytoplasm]

709. PN6OLST_no_1_fwd_complex_formation
   PAS_chr1-4_0425_folding [mitochondrion] → PN6OLST_no_1_fwd_complex [cytoplasm]

710. OACPSST_no_1_fwd_complex_formation
   PAS_chr1-4_0425_folding [mitochondrion] → OACPSST_no_1_fwd_complex [cytoplasm]

711. LPACPN6LPT_no_1_fwd_complex_formation
   PAS_chr1-1_0243_folding [mitochondrion] → LPACPN6LPT_no_1_fwd_complex [cytoplasm]

712. LPTAYYLT_no_1_fwd_complex_formation
   PAS_chr4_0691_folding [mitochondrion] → LPTAYYLT_no_1_fwd_complex [cytoplasm]

713. LPPROTL_no_1_fwd_complex_formation
   PAS_chr4_0691_folding [mitochondrion] → LPPROTL_no_1_fwd_complex [cytoplasm]

714. SERSECTRS_no_1_fwd_complex_formation
   PAS_chr1-4_0104_folding [mitochondrion] → SERSECTRS_no_1_fwd_complex [cytoplasm]

715. MLCLPNAT_no_1_fwd_complex_formation
   PAS_chr3_0845_folding [mitochondrion] → MLCLPNAT_no_1_fwd_complex [cytoplasm]

716. CLPNAH_no_1_fwd_complex_formation
   PAS_chr2-1_0786_folding [mitochondrion] → CLPNAH_no_1_fwd_complex [cytoplasm]

717. CLPNAH_no_2_fwd_complex_formation
   PAS_chr2-1_0242_folding [vacuole] → CLPNAH_no_2_fwd_complex [cytoplasm]

718. DAHSS_no_1_fwd_complex_formation
   PAS_chr2-2_0286_folding [endoplasmic reticulum] → DAHSS_no_1_fwd_complex [cytoplasm]

719. Coq1_no_2_fwd_complex_formation
   PAS_chr4_0819_folding [mitochondrion] → Coq1_no_2_fwd_complex [cytoplasm]

720. TRNADHUS_no_1_fwd_complex_formation
   PAS_chr1-4_0247_folding [nucleus] → TRNADHUS_no_1_fwd_complex [cytoplasm]

721. TRNADHUS_no_2_fwd_complex_formation
   PAS_FragB_0019_folding [nucleus] → TRNADHUS_no_2_fwd_complex [cytoplasm]

722. ALTOX_no_1_fwd_complex_formation
   PAS_chr3_0408_folding [mitochondrion] → ALTOX_no_1_fwd_complex [cytoplasm]

723. L_LACDm_no_2_fwd_complex_formation
   PAS_chr3_1021_folding [mitochondrion] → L_LACDm_no_2_fwd_complex [cytoplasm]

724. METtm_no_1_fwd_complex_formation
   PAS_chr3_0434_folding [mitochondrion] → METtm_no_1_fwd_complex [cytoplasm]

725. METtm_no_1_rvs_complex_formation
   PAS_chr3_0434_folding [mitochondrion] → METtm_no_1_rvs_complex [cytoplasm]

726. TRPtm_no_1_fwd_complex_formation
   PAS_chr3_0434_folding [mitochondrion] → TRPtm_no_1_fwd_complex [cytoplasm]

727. TYRtm_no_1_fwd_complex_formation
   PAS_chr3_0434_folding [mitochondrion] → TYRtm_no_1_fwd_complex [cytoplasm]

728. CYStm_no_1_fwd_complex_formation
   PAS_chr3_0434_folding [mitochondrion] → CYStm_no_1_fwd_complex [cytoplasm]

729. CYStm_no_1_rvs_complex_formation
   PAS_chr3_0434_folding [mitochondrion] → CYStm_no_1_rvs_complex [cytoplasm]

730. THRtm_no_1_fwd_complex_formation
   PAS_chr3_0434_folding [mitochondrion] → THRtm_no_1_fwd_complex [cytoplasm]

731. SERtm_no_1_fwd_complex_formation
   PAS_chr3_0434_folding [mitochondrion] → SERtm_no_1_fwd_complex [cytoplasm]

732. FA183COAabcp_no_2_fwd_complex_formation
   PAS_chr2-2_0272_folding [peroxisome] → FA183COAabcp_no_2_fwd_complex [cytoplasm]

733. FA240COAabcp_no_2_fwd_complex_formation
   PAS_chr2-2_0272_folding [peroxisome] → FA240COAabcp_no_2_fwd_complex [cytoplasm]

734. FA260COAabcp_no_2_fwd_complex_formation
   PAS_chr2-2_0272_folding [peroxisome] → FA260COAabcp_no_2_fwd_complex [cytoplasm]

735. ODCALOR_no_1_fwd_complex_formation
   PAS_chr1-4_0064_folding [endoplasmic reticulum] → ODCALOR_no_1_fwd_complex [cytoplasm]

736. ODCALOR_no_1_rvs_complex_formation
   PAS_chr1-4_0064_folding [endoplasmic reticulum] → ODCALOR_no_1_rvs_complex [cytoplasm]

737. P5CDm_no_1_fwd_complex_formation
   PAS_chr2-2_0496_folding [mitochondrion] → P5CDm_no_1_fwd_complex [cytoplasm]

738. PROtm_no_1_fwd_complex_formation
   PAS_chr3_0434_folding [mitochondrion] → PROtm_no_1_fwd_complex [cytoplasm]

739. PROtm_no_1_rvs_complex_formation
   PAS_chr3_0434_folding [mitochondrion] → PROtm_no_1_rvs_complex [cytoplasm]

740. RNA_no_2_fwd_complex_formation
   PAS_chr1-4_0359_folding [nucleus] → RNA_no_2_fwd_complex [cytoplasm]

741. RNA_no_4_fwd_complex_formation
   PAS_chr2-2_0434_folding [nucleus] → RNA_no_4_fwd_complex [cytoplasm]

742. RNA_no_6_fwd_complex_formation
   PAS_chr2-2_0104_folding [nucleus] → RNA_no_6_fwd_complex [cytoplasm]

743. RNA_no_7_fwd_complex_formation
   PAS_chr3_0157_folding [nucleus] → RNA_no_7_fwd_complex [cytoplasm]

744. RNA_no_8_fwd_complex_formation
   PAS_chr3_0244_folding [nucleus] → RNA_no_8_fwd_complex [cytoplasm]

745. RNA_no_9_fwd_complex_formation
   PAS_chr3_0244_folding [nucleus] → RNA_no_9_fwd_complex [cytoplasm]

746. RNA_no_10_fwd_complex_formation
   PAS_chr3_0707_folding [nucleus] → RNA_no_10_fwd_complex [cytoplasm]

747. RNA_no_12_fwd_complex_formation
   PAS_chr4_0906_folding [nucleus] → RNA_no_12_fwd_complex [cytoplasm]

748. DNA_no_2_fwd_complex_formation
   PAS_chr2-1_0395_folding [nucleus] → DNA_no_2_fwd_complex [cytoplasm]

749. DNA_no_3_fwd_complex_formation
   PAS_chr2-1_0500_folding [nucleus] → DNA_no_3_fwd_complex [cytoplasm]

750. DNA_no_4_fwd_complex_formation
   PAS_chr4_0323_folding [nucleus] → DNA_no_4_fwd_complex [cytoplasm]

751. PItv_no_1_fwd_complex_formation
   PAS_chr3_0495_folding [vacuolar membrane] → PItv_no_1_fwd_complex [cytoplasm]

752. PItv_no_1_rvs_complex_formation
   PAS_chr3_0495_folding [vacuolar membrane] → PItv_no_1_rvs_complex [cytoplasm]

753. ACACT9p_no_2_fwd_complex_formation
   PAS_chr2-1_0776_folding [peroxisome] → ACACT9p_no_2_fwd_complex [cytoplasm]

754. ACOAO9p_no_1_fwd_complex_formation
   PAS_chr1-4_0538_folding [peroxisome] → ACOAO9p_no_1_fwd_complex [cytoplasm]

755. FA182COAabcp_no_2_fwd_complex_formation
   PAS_chr2-2_0272_folding [peroxisome] → FA182COAabcp_no_2_fwd_complex [cytoplasm]

756. CDPDGPm_PP_no_1_fwd_complex_formation
   PAS_chr1-3_0238_folding [mitochondrion] → CDPDGPm_PP_no_1_fwd_complex [cytoplasm]

757. CDPDGPm_PP_no_1_rvs_complex_formation
   PAS_chr1-3_0238_folding [mitochondrion] → CDPDGPm_PP_no_1_rvs_complex [cytoplasm]

758. ABUTDm_no_1_fwd_complex_formation
   PAS_chr2-1_0506_folding [nucleus] → ABUTDm_no_1_fwd_complex [cytoplasm]

759. ACACT1_no_1_fwd_complex_formation
   PAS_chr1-4_0304_folding [peroxisome] → ACACT1_no_1_fwd_complex [cytoplasm]

760. ACACT4p_no_2_fwd_complex_formation
   PAS_chr2-1_0776_folding [peroxisome] → ACACT4p_no_2_fwd_complex [cytoplasm]

761. ACACT5p_no_2_fwd_complex_formation
   PAS_chr2-1_0776_folding [peroxisome] → ACACT5p_no_2_fwd_complex [cytoplasm]

762. ACACT6p_no_2_fwd_complex_formation
   PAS_chr2-1_0776_folding [peroxisome] → ACACT6p_no_2_fwd_complex [cytoplasm]

763. ACACT7p_no_2_fwd_complex_formation
   PAS_chr2-1_0776_folding [peroxisome] → ACACT7p_no_2_fwd_complex [cytoplasm]

764. ACACT8p_no_2_fwd_complex_formation
   PAS_chr2-1_0776_folding [peroxisome] → ACACT8p_no_2_fwd_complex [cytoplasm]

765. ACGKm_no_1_fwd_complex_formation
   PAS_chr2-1_0168_folding [mitochondrion] → ACGKm_no_1_fwd_complex [cytoplasm]

766. ACGSm_no_1_fwd_complex_formation
   PAS_chr1-4_0215_folding [mitochondrion] → ACGSm_no_1_fwd_complex [cytoplasm]

767. ACGSm_no_2_fwd_complex_formation
   PAS_chr3_0176_folding [mitochondrion] → ACGSm_no_2_fwd_complex [cytoplasm]

768. ACLSm_no_1_fwd_complex_formation
   PAS_chr2-1_0864_folding [mitochondrion] + PAS_chr4_0228_folding [mitochondrion] → ACLSm_no_1_fwd_complex [cytoplasm]

769. ACOAO4p_no_1_fwd_complex_formation
   PAS_chr1-4_0538_folding [peroxisome] → ACOAO4p_no_1_fwd_complex [cytoplasm]

770. ACOAO5p_no_1_fwd_complex_formation
   PAS_chr1-4_0538_folding [peroxisome] → ACOAO5p_no_1_fwd_complex [cytoplasm]

771. ACOAO6p_no_1_fwd_complex_formation
   PAS_chr1-4_0538_folding [peroxisome] → ACOAO6p_no_1_fwd_complex [cytoplasm]

772. ACOAO7p_no_1_fwd_complex_formation
   PAS_chr1-4_0538_folding [peroxisome] → ACOAO7p_no_1_fwd_complex [cytoplasm]

773. ACOAO8p_no_1_fwd_complex_formation
   PAS_chr1-4_0538_folding [peroxisome] → ACOAO8p_no_1_fwd_complex [cytoplasm]

774. ACOATAm_no_1_fwd_complex_formation
   PAS_chr3_0631_folding [mitochondrion] → ACOATAm_no_1_fwd_complex [cytoplasm]

775. ACOATAm_no_1_rvs_complex_formation
   PAS_chr3_0631_folding [mitochondrion] → ACOATAm_no_1_rvs_complex [cytoplasm]

776. ACOATAm_no_2_fwd_complex_formation
   PAS_chr3_1119_folding [mitochondrion] → ACOATAm_no_2_fwd_complex [cytoplasm]

777. ACOATAm_no_2_rvs_complex_formation
   PAS_chr3_1119_folding [mitochondrion] → ACOATAm_no_2_rvs_complex [cytoplasm]

778. ACOATAm_no_3_fwd_complex_formation
   PAS_chr2-1_0856_folding [mitochondrion] → ACOATAm_no_3_fwd_complex [cytoplasm]

779. ACOATAm_no_3_rvs_complex_formation
   PAS_chr2-1_0856_folding [mitochondrion] → ACOATAm_no_3_rvs_complex [cytoplasm]

780. ACOATAm_no_5_fwd_complex_formation
   PAS_chr4_0311_folding [mitochondrion] → ACOATAm_no_5_fwd_complex [cytoplasm]

781. ACOATAm_no_5_rvs_complex_formation
   PAS_chr4_0311_folding [mitochondrion] → ACOATAm_no_5_rvs_complex [cytoplasm]

782. ACOATAm_no_6_fwd_complex_formation
   PAS_chr4_0511_folding [mitochondrion] → ACOATAm_no_6_fwd_complex [cytoplasm]

783. ACOATAm_no_6_rvs_complex_formation
   PAS_chr4_0511_folding [mitochondrion] → ACOATAm_no_6_rvs_complex [cytoplasm]

784. ACONT_no_1_fwd_complex_formation
   PAS_chr1-3_0104_folding [mitochondrion] → ACONT_no_1_fwd_complex [cytoplasm]

785. ACONT_no_1_rvs_complex_formation
   PAS_chr1-3_0104_folding [mitochondrion] → ACONT_no_1_rvs_complex [cytoplasm]

786. ACONTm_no_1_fwd_complex_formation
   PAS_chr1-3_0104_folding [mitochondrion] → ACONTm_no_1_fwd_complex [cytoplasm]

787. ACONTm_no_1_rvs_complex_formation
   PAS_chr1-3_0104_folding [mitochondrion] → ACONTm_no_1_rvs_complex [cytoplasm]

788. ACONTm_no_2_fwd_complex_formation
   PAS_chr3_0659_folding [mitochondrion] → ACONTm_no_2_fwd_complex [cytoplasm]

789. ACONTm_no_2_rvs_complex_formation
   PAS_chr3_0659_folding [mitochondrion] → ACONTm_no_2_rvs_complex [cytoplasm]

790. ACOTAim_no_1_fwd_complex_formation
   PAS_chr4_0645_folding [mitochondrion] → ACOTAim_no_1_fwd_complex [cytoplasm]

791. ADK1m_no_1_fwd_complex_formation
   PAS_chr2-1_0111_folding [mitochondrion] → ADK1m_no_1_fwd_complex [cytoplasm]

792. ADK1m_no_1_rvs_complex_formation
   PAS_chr2-1_0111_folding [mitochondrion] → ADK1m_no_1_rvs_complex [cytoplasm]

793. AGPRim_no_1_fwd_complex_formation
   PAS_chr2-1_0168_folding [mitochondrion] → AGPRim_no_1_fwd_complex [cytoplasm]

794. AKGDbm_no_1_fwd_complex_formation
   PAS_chr2-1_0089_folding [mitochondrion] → AKGDbm_no_1_fwd_complex [cytoplasm]

795. AKGDbm_no_3_fwd_complex_formation
   PAS_chr1-3_0094_folding [mitochondrion] → AKGDbm_no_3_fwd_complex [cytoplasm]

796. ALASm_no_1_fwd_complex_formation
   PAS_chr2-1_0716_folding [mitochondrion] → ALASm_no_1_fwd_complex [cytoplasm]

797. ALATA_L_no_1_fwd_complex_formation
   PAS_chr3_0482_folding [mitochondrion] → ALATA_L_no_1_fwd_complex [cytoplasm]

798. ALATA_L_no_1_rvs_complex_formation
   PAS_chr3_0482_folding [mitochondrion] → ALATA_L_no_1_rvs_complex [cytoplasm]

799. ALATRS_no_1_fwd_complex_formation
   PAS_chr3_0462_folding [mitochondrion] → ALATRS_no_1_fwd_complex [cytoplasm]

800. ALDD2xm_no_1_fwd_complex_formation
   PAS_chr2-1_0506_folding [nucleus] → ALDD2xm_no_1_fwd_complex [cytoplasm]

801. AP4AHr_no_1_fwd_complex_formation
   PAS_chr2-1_0146_folding [peroxisome] → AP4AHr_no_1_fwd_complex [cytoplasm]

802. AP4AHr_no_1_rvs_complex_formation
   PAS_chr2-1_0146_folding [peroxisome] → AP4AHr_no_1_rvs_complex [cytoplasm]

803. ASNTRSm_no_1_fwd_complex_formation
   PAS_chr1-1_0392_folding [mitochondrion] → ASNTRSm_no_1_fwd_complex [cytoplasm]

804. ASPTAm_no_1_fwd_complex_formation
   PAS_chr1-1_0200_folding [mitochondrion] → ASPTAm_no_1_fwd_complex [cytoplasm]

805. ASPTAm_no_1_rvs_complex_formation
   PAS_chr1-1_0200_folding [mitochondrion] → ASPTAm_no_1_rvs_complex [cytoplasm]

806. ASPTRSm_no_1_fwd_complex_formation
   PAS_chr4_0101_folding [mitochondrion] → ASPTRSm_no_1_fwd_complex [cytoplasm]

807. ATP2tp_H_no_2_fwd_complex_formation
   PAS_chr4_0122_folding [mitochondrion] → ATP2tp_H_no_2_fwd_complex [cytoplasm]

808. ATPtp_H_no_2_fwd_complex_formation
   PAS_chr4_0122_folding [mitochondrion] → ATPtp_H_no_2_fwd_complex [cytoplasm]

809. BTSr_no_1_fwd_complex_formation
   PAS_chr1-3_0052_folding [mitochondrion] → BTSr_no_1_fwd_complex [cytoplasm]

810. BTSr_no_1_rvs_complex_formation
   PAS_chr1-3_0052_folding [mitochondrion] → BTSr_no_1_rvs_complex [cytoplasm]

811. C22STDS_no_2_fwd_complex_formation
   PAS_chr3_0507_folding [endoplasmic reticulum] → C22STDS_no_2_fwd_complex [cytoplasm]

812. C4STMO1_no_1_fwd_complex_formation
   PAS_chr3_0053_folding [endoplasmic reticulum] → C4STMO1_no_1_fwd_complex [cytoplasm]

813. CATp_no_1_fwd_complex_formation
   PAS_chr2-2_0131_folding [peroxisome] → CATp_no_1_fwd_complex [cytoplasm]

814. CBPS_no_1_fwd_complex_formation
   PAS_chr4_0138_folding [mitochondrion] + PAS_chr3_0799_folding [mitochondrion] → CBPS_no_1_fwd_complex [cytoplasm]

815. CHLPCTD_no_1_fwd_complex_formation
   PAS_chr2-2_0401_folding [nucleus] → CHLPCTD_no_1_fwd_complex [cytoplasm]

816. CITtam_no_2_fwd_complex_formation
   PAS_chr1-4_0420_folding [mitochondrion] → CITtam_no_2_fwd_complex [cytoplasm]

817. CITtam_no_2_rvs_complex_formation
   PAS_chr1-4_0420_folding [mitochondrion] → CITtam_no_2_rvs_complex [cytoplasm]

818. CLPNSm_PP_no_1_fwd_complex_formation
   PAS_chr3_0570_folding [mitochondrion] → CLPNSm_PP_no_1_fwd_complex [cytoplasm]

819. CSm_no_1_fwd_complex_formation
   PAS_chr1-1_0475_folding [mitochondrion] → CSm_no_1_fwd_complex [cytoplasm]

820. CSNATm_no_1_fwd_complex_formation
   PAS_chr3_0069_folding [mitochondrion] → CSNATm_no_1_fwd_complex [cytoplasm]

821. CSNATm_no_1_rvs_complex_formation
   PAS_chr3_0069_folding [mitochondrion] → CSNATm_no_1_rvs_complex [cytoplasm]

822. CSNATp_no_1_fwd_complex_formation
   PAS_chr3_0069_folding [mitochondrion] → CSNATp_no_1_fwd_complex [cytoplasm]

823. CSNATp_no_1_rvs_complex_formation
   PAS_chr3_0069_folding [mitochondrion] → CSNATp_no_1_rvs_complex [cytoplasm]

824. CSp_no_1_fwd_complex_formation
   PAS_chr1-1_0475_folding [mitochondrion] → CSp_no_1_fwd_complex [cytoplasm]

825. CYSTRS_no_1_fwd_complex_formation
   PAS_chr1-4_0514_folding [mitochondrion] → CYSTRS_no_1_fwd_complex [cytoplasm]

826. DHAD1m_no_1_fwd_complex_formation
   PAS_chr1-4_0458_folding [mitochondrion] → DHAD1m_no_1_fwd_complex [cytoplasm]

827. DHAD2m_no_1_fwd_complex_formation
   PAS_chr1-4_0458_folding [mitochondrion] → DHAD2m_no_1_fwd_complex [cytoplasm]

828. D_LACDm_no_2_fwd_complex_formation
   PAS_chr3_1021_folding [mitochondrion] → D_LACDm_no_2_fwd_complex [cytoplasm]

829. D_LACDm_no_3_fwd_complex_formation
   PAS_chr4_0018_folding [mitochondrion] → D_LACDm_no_3_fwd_complex [cytoplasm]

830. DOLPMTcer_no_1_fwd_complex_formation
   PAS_chr1-1_0459_folding [endoplasmic reticulum] → DOLPMTcer_no_1_fwd_complex [cytoplasm]

831. DPCOAK_no_1_fwd_complex_formation
   PAS_chr4_0477_folding [mitochondrion] → DPCOAK_no_1_fwd_complex [cytoplasm]

832. ECOAH11p_no_1_fwd_complex_formation
   PAS_chr2-1_0776_folding [peroxisome] → ECOAH11p_no_1_fwd_complex [cytoplasm]

833. ECOAH11p_no_1_rvs_complex_formation
   PAS_chr2-1_0776_folding [peroxisome] → ECOAH11p_no_1_rvs_complex [cytoplasm]

Subsystem: Transport